Reactions with no subsystem in an organism or community that the file does not name (part 5 of 8)
Subsystem of bin_026 (David-Lee86/min-com-choc), a genome-scale metabolic model of an organism or community that the file does not name. It holds 1133 reactions and 1673 genes.

- a nucleoside 5'-monophosphate + ATP -> a nucleoside diphosphate + ADP in the cytosol. nucleoside monophosphate kinase, encoded by (bin_026_contig145_7425_7835_-) or (bin_026_contig250_1763_1888_-) or (bin_026_contig39_473_766_-) or (bin_026_contig250_2053_2325_-) or (bin_026_contig39_85_231_-) or (bin_026_contig454_6747_6884_-) or (bin_026_contig301_9349_9591_+) or (bin_026_contig454_6288_6713_-) or (bin_026_contig39_258_383_-) or (bin_026_contig192_9863_10486_-).
- a ribonucleic acid + phosphate <-> a ribonucleic acid + a nucleoside diphosphate in the cytosol. TRNA-NUCLEOTIDYLTRANSFERASE-RXN, encoded by (bin_026_contig223_1739_1999_-) or (bin_026_contig156_5508_5690_+) or (bin_026_contig418_2104_2979_+) or (bin_026_contig156_5205_5459_+) or (bin_026_contig365_345_518_+) or (bin_026_contig223_1280_1498_-) or (bin_026_contig365_1085_1216_+) or (bin_026_contig223_1510_1698_-) or (bin_026_contig156_5001_5129_+) or (bin_026_contig365_589_735_+) or (bin_026_contig223_7336_7518_+).
- an NDP-α-D-glucose + 3-phospho-D-glycerate <-> 2-O-(α-D-glucopyranosyl)-3-phospho-D-glycerate + a nucleoside diphosphate + H+ in the cytosol. a NDP-glucose glucosyl-3-phosphoglycerate synthase, encoded by (bin_026_contig248_41327_42274_-) or (bin_026_contig248_42120_42542_-).
- a single-stranded RNA + phosphate <-> a single-stranded RNA + a nucleoside diphosphate in the cytosol. 2.7.7.8-RXN, encoded by (bin_026_contig186_183_404_+) or (bin_026_contig186_493_696_+) or (bin_026_contig186_1051_1695_+) or (bin_026_contig186_1_141_+) or (bin_026_contig186_707_1006_+).
- a nucleoside triphosphate + a ribonucleic acid -> diphosphate + a ribonucleic acid in the cytosol. DNA-directed 5'-3' RNA polymerase, encoded by (bin_026_contig222_2_673_-) or (bin_026_contig250_1365_1604_-) or (bin_026_contig192_9534_9809_-).
- ATP + a ribonucleic acid -> diphosphate + a ribonucleic acid in the cytosol. polynucleotide adenylyltransferase, encoded by (bin_026_contig289_11433_11729_+) or (bin_026_contig289_11729_11929_+) or (bin_026_contig144_11403_12215_+) or (bin_026_contig144_12219_12602_+) or (bin_026_contig289_10980_11306_+) or (bin_026_contig220_3737_4195_-) or (bin_026_contig220_5105_5272_-).
- a nucleoside 3',5'-bisphosphate + H2O <-> a nucleoside 5'-monophosphate + phosphate in the cytosol. RXN-16009, encoded by (bin_026_contig166_1888_2091_+) or (bin_026_contig421_309_653_+) or (bin_026_contig421_679_1158_+) or (bin_026_contig166_1170_1832_+) or (bin_026_contig167_2744_3496_+).
- a penicillin + H2O -> 6-aminopenicillanate + a carboxylate in the cytosol. alpha-acylamino-beta-lactam acylhydrolase, encoded by bin_026_contig139_15210_15368_+.
- penicillin G + H2O -> 6-aminopenicillanate + phenylacetate in the cytosol. RXN-17099, encoded by bin_026_contig139_15210_15368_+.
- (2R,3S)-2-methylisocitrate <-> cis-2-methylaconitate + H2O in the cytosol. 2-methylisocitrate dehydratase, encoded by (bin_026_contig473_9595_10401_-) or (bin_026_contig200_4120_4269_+) or (bin_026_contig473_9026_9208_-) or (bin_026_contig204_6823_6993_+) or (bin_026_contig473_8160_8951_-) or (bin_026_contig200_2704_3477_+) or (bin_026_contig200_3542_3820_+) or (bin_026_contig473_7732_8163_-) or (bin_026_contig473_9221_9583_-).
- (S)-4-hydroxymandelate <-> (R)-4-hydroxymandelate in the cytosol. hydroxymandelate racemase, encoded by (bin_026_contig327_19095_19247_-) or (bin_026_contig327_19434_19976_-).
- a D-hexose + ATP -> D-hexose 6-phosphate + ADP + H+ in the cytosol. hexokinase, encoded by (bin_026_contig401_739_1647_-) or (bin_026_contig128_4046_4312_+) or (bin_026_contig128_4769_4999_+) or (bin_026_contig128_4315_4809_+).
- (S)-mandelate <-> (R)-mandelate in the cytosol. mandelate racemase, encoded by (bin_026_contig327_19095_19247_-) or (bin_026_contig327_19434_19976_-).
- D-ribulose 5-phosphate + ATP <-> H+ + D-ribulose-1,5-bisphosphate + ADP in the cytosol. ATP:D-ribulose-5-phosphate 1-phosphotransferase, encoded by (bin_026_contig444_18557_19669_+) or (bin_026_contig91_3878_4708_-).
- GDP + α-D-mannose 1-phosphate + H+ -> phosphate + GDP-α-D-mannose in the cytosol. mannose-1-phosphate guanylyltransferase (GDP), encoded by (bin_026_contig1_3583_4176_-) or (bin_026_contig1_2811_3548_-).
- L-talarate <-> 5-dehydro-4-deoxy-D-glucarate + H2O in the cytosol. RXN-16224, encoded by (bin_026_contig327_19095_19247_-) or (bin_026_contig327_19434_19976_-).
- (7R,8S)-diaminononanoate + CO2 -> (7R,8S)-8-amino-7-(carboxyamino)nonanoate + 2 H+ in the cytosol. RXN1ZN3-9, no gene assigned.
- (7R,8S)-8-amino-7-(carboxyamino)nonanoate + ATP -> dethiobiotin + phosphate + ADP + H+ in the cytosol. RXN1ZN3-10, no gene assigned.
- S-adenosyl-L-methionine + a cytosine967 in 16S rRNA -> a 5-methylcytosine967 in 16S rRNA + S-adenosyl-L-homocysteine + H+ in the cytosol. 16S rRNA (cytosine967-C5)-methyltransferase, encoded by bin_026_contig389_6205_7494_+.
- 5-amino-1-(5-phospho-D-ribosyl)imidazole-4-carboxylate + 2 H+ <-> 5-amino-1-(5-phospho-β-D-ribosyl)imidazole + CO2 in the cytosol. phosphoribosylaminoimidazole carboxylase, encoded by (bin_026_contig55_2484_3554_-) or (bin_026_contig55_3551_4159_-).
- S-adenosyl-L-methionine + a cytidine 32 in tRNA -> a 2'-O-methylcytidine32 in tRNA + S-adenosyl-L-homocysteine + H+ in the cytosol. S-adenosyl-L-methionine:tRNA (cytidine32/uridine32-2'-O)-methyltransferase, encoded by (bin_026_contig443_2671_2943_-) or (bin_026_contig61_1283_1564_-) or (bin_026_contig61_841_1401_-) or (bin_026_contig443_3014_3382_-).
- dioxygen + 4 H+ + 4 e- -> 2 H2O in the cytosol. RXN0-5265, no gene assigned.
- S-adenosyl-L-methionine + a uridine32 in tRNA -> a 2'-O-methyluridine32 in tRNA + S-adenosyl-L-homocysteine + H+ in the cytosol. S-adenosyl-L-methionine:tRNA (cytidine32/uridine32-2'-O)-methyltransferase, encoded by (bin_026_contig443_2671_2943_-) or (bin_026_contig61_1283_1564_-) or (bin_026_contig61_841_1401_-) or (bin_026_contig443_3014_3382_-).
- H+ [cytosol] -> H+ [extracellular]. proton transport via diffusion (extracellular to periplasm), no gene assigned.
- L(or D)-O-phosphoserine + H2O + H+ -> D-or-L-serine + phosphate in the cytosol. L-O-Phosphoserine phosphohydrolase, encoded by (bin_026_contig328_10768_11151_-) or (bin_026_contig270_1736_1867_+) or (bin_026_contig270_1475_1711_+) or (bin_026_contig260_1954_2847_+) or (bin_026_contig179_9619_9753_-) or (bin_026_contig179_9102_9452_-) or (bin_026_contig328_11221_11505_-) or (bin_026_contig308_6820_7029_+) or (bin_026_contig308_6972_7364_+) or (bin_026_contig134_12926_13174_+) or (bin_026_contig270_1113_1289_+) or (bin_026_contig341_10099_11076_+).
- an aminopeptidase substrate + H2O -> a peptide + a proteinogenic amino acid + 2 H+ in the cytosol. aminopeptidase, encoded by (bin_026_contig325_8357_9160_-) or (bin_026_contig325_7035_8336_-) or (bin_026_contig341_18051_18560_+) or (bin_026_contig125_2828_3652_-) or (bin_026_contig325_6821_7033_-) or (bin_026_contig454_9162_9956_+) or (bin_026_contig298_2048_2860_+) or (bin_026_contig285_4871_5197_+) or (bin_026_contig298_1837_2070_+) or (bin_026_contig341_18568_18765_+) or (bin_026_contig125_2266_2793_-) or (bin_026_contig285_4195_4713_+) or (bin_026_contig86_10607_11578_+) or (bin_026_contig86_11466_11984_+) or (bin_026_contig341_17436_17942_+).
- histidinol + 2 NAD+ + H2O -> L-histidine + 2 NADH + 3 H+ in the cytosol. L-Histidinol:NAD+ oxidoreductase, encoded by (bin_026_contig199_2201_2383_+) or (bin_026_contig199_3157_3645_+) or (bin_026_contig199_2380_2973_+).
- ATP + ribulose <-> ADP + L(or D)-ribulose 5-phosphate + H+ in the cytosol. ATP:D-ribulose 5-phosphotransferase, encoded by (bin_026_contig248_13283_13555_-) or (bin_026_contig248_14760_14966_-) or (bin_026_contig248_13718_14755_-).
- H+ + 3-phosphonopyruvate <-> phosphonoacetaldehyde + CO2 in the cytosol. 3-phosphonopyruvate carboxy-lyase, encoded by (bin_026_contig198_29549_29680_-) or (bin_026_contig198_29701_30021_-) or (bin_026_contig198_30094_30546_-).
- H2O + an N-modified aminoacyl-[tRNA] -> an uncharged tRNA + an N-modified amino acid + H+ in the cytosol. N-substituted aminoacyl transfer RNA hydrolase, encoded by (bin_026_contig123_7824_8072_-) or (bin_026_contig123_7511_7816_-).
- an L-asparaginyl-[tRNAAsn] + H2O -> L-asparagine + tRNAAsn + H+ in the cytosol. L-asparaginyl-tRNAasn hydrolase, encoded by (bin_026_contig123_7824_8072_-) or (bin_026_contig123_7511_7816_-).
- L-asparagine <-> D-asparagine in the cytosol. amino-acid racemase, encoded by (bin_026_contig447_7267_8214_+) or (bin_026_contig409_4046_4753_+) or (bin_026_contig280_1_282_-).
- D-altropyranose <-> keto-D-psicose in the cytosol. RXN-14969, encoded by (bin_026_contig154_8414_8833_-) or (bin_026_contig154_8921_9076_-) or (bin_026_contig154_7663_8403_-).
- S-adenosyl-L-methionine + guanosine2251 in 23S rRNA -> 2-O-methylguanosine2251 in 23S rRNA + S-adenosyl-L-homocysteine + H+ in the cytosol. 23S rRNA (guanosine2251-2'-O)-methyltransferase, encoded by bin_026_contig70_22329_23060_-.
- Se-methyl-L-selenocysteine + H2O -> methaneselenol + pyruvate + ammonium in the cytosol. Se-methyl-L-selenocysteine methaneselenol-lyase (deaminating; pyruvate-forming), encoded by (bin_026_contig196_7814_8185_+) or (bin_026_contig196_7046_7675_+) or (bin_026_contig196_8260_8499_+).
- L-proline betaine [extracellular] + ATP [cytosol] + H2O [cytosol] -> L-proline betaine [cytosol] + ADP [cytosol] + phosphate [cytosol] + H+ [cytosol]. proline betaine transport in via ABC system, encoded by (bin_026_contig333_5710_6912_-) or (bin_026_contig129_5568_6020_-) or (bin_026_contig396_7592_7891_+).
- H2O + N-formyl-L-methionine -> L-methionine + formate in the cytosol. formylmethionine deformylase, encoded by bin_026_contig389_4654_5166_+.
- an antigen peptide [cytosol] + H2O [cytosol] + ATP [cytosol] -> an antigen peptide [extracellular] + phosphate [cytosol] + ADP [cytosol] + H+ [cytosol]. ABC-type peptide transporter, encoded by (bin_026_contig119_2440_3093_+) or (bin_026_contig119_1069_1449_+) or (bin_026_contig119_1418_1885_+) or (bin_026_contig119_3357_3653_+) or (bin_026_contig119_1908_2201_+) or (bin_026_contig119_3190_3372_+).
- a quaternary ammonium compound [extracellular] + H2O [cytosol] + ATP [cytosol] -> a quaternary ammonium compound [cytosol] + phosphate [cytosol] + ADP [cytosol] + H+ [cytosol]. ATP phosphohydrolase (quaternary-amine-importing), encoded by (bin_026_contig333_5710_6912_-) or (bin_026_contig129_5568_6020_-) or (bin_026_contig396_7592_7891_+).
- Se-methyl-Se-L-methionine + H2O -> dimethyl selenide + 2-oxobutanoate + ammonium + H+ in the cytosol. RXN-11064, encoded by (bin_026_contig196_7814_8185_+) or (bin_026_contig196_7046_7675_+) or (bin_026_contig196_8260_8499_+).
- H2O + an N-formyl-L-methionylaminoacyl-tRNA -> a L-methionylaminoacyl-tRNA + formate in the cytosol. N-formyl-L-methionylaminoacyl-tRNA amidohydrolase, encoded by bin_026_contig389_4654_5166_+.
- S-adenosyl-L-methionine + uridine2552 in 23S rRNA -> a 2'-O-methyluridine2552 in 23S rRNA + S-adenosyl-L-homocysteine + H+ in the cytosol. 23S rRNA (uridine2552-2'-O)-methyltransferase, encoded by (bin_026_contig255_2096_2269_+) or (bin_026_contig255_2344_2553_+) or (bin_026_contig255_1922_2080_+).
- a peptide with an N-terminal L-alanine + H2O -> L-alanine + a peptide in the cytosol. 3.4.11.2-RXN, encoded by (bin_026_contig325_8357_9160_-) or (bin_026_contig325_6821_7033_-) or (bin_026_contig325_7035_8336_-).
- ATP + D-sedoheptulose -> ADP + D-sedoheptulose 1-phosphate + H+ in the cytosol. ATP:sedoheptulose 7-phosphate, encoded by (bin_026_contig128_4315_4809_+) or (bin_026_contig128_4046_4312_+) or (bin_026_contig88_9427_10308_-) or (bin_026_contig462_13320_13499_+) or (bin_026_contig128_4769_4999_+).
- S-adenosyl-L-methionine + a guanine2069 in 23S rRNA -> an N7-methylguanine2069 in 23S rRNA + S-adenosyl-L-homocysteine in the cytosol. RXN0-6950, encoded by (bin_026_contig325_2418_3038_-) or (bin_026_contig325_2257_2391_-) or (bin_026_contig325_993_1604_-) or (bin_026_contig325_1604_2245_-).
- S-adenosyl-L-methionine + a guanine2445 in 23S rRNA -> an N2-methylguanine2445 in 23S rRNA + S-adenosyl-L-homocysteine + H+ in the cytosol. 23S rRNA (guanine2445-N2)-methyltransferase, encoded by (bin_026_contig325_2418_3038_-) or (bin_026_contig325_2257_2391_-) or (bin_026_contig325_993_1604_-) or (bin_026_contig325_1604_2245_-).
- a peptide with an N-terminal Xaa-L-proline + H2O -> a proteinogenic amino acid + a peptide with an N-terminal L-proline + H+ in the cytosol. 3.4.11.1-RXN, encoded by (bin_026_contig341_18051_18560_+) or (bin_026_contig125_2828_3652_-) or (bin_026_contig341_18568_18765_+) or (bin_026_contig125_2266_2793_-) or (bin_026_contig86_10607_11578_+) or (bin_026_contig86_11466_11984_+) or (bin_026_contig341_17436_17942_+).
- ATP + a double stranded DNA + H2O -> a double stranded DNA with 5'-terminal phosphate + ADP + phosphate in the cytosol. ATP-dependent DNase, encoded by (bin_026_contig125_9921_11309_-) or (bin_026_contig172_3337_3645_-) or (bin_026_contig172_2702_2839_-) or (bin_026_contig172_3_821_-) or (bin_026_contig125_12433_13629_-) or (bin_026_contig172_5650_6210_-) or (bin_026_contig125_8596_9894_-) or (bin_026_contig172_3991_4614_-) or (bin_026_contig172_5463_5615_-) or (bin_026_contig360_12408_13334_-) or (bin_026_contig172_3711_3884_-) or (bin_026_contig172_4604_5347_-).
- DNA combined with exogenous DNA to form a recombinational junction + H2O -> resolution of recombinational junction formation of two intact strands in the cytosol. Hje endonuclease, encoded by (bin_026_contig124_9806_9940_+) or (bin_026_contig252_4616_4858_-) or (bin_026_contig124_9993_10181_+) or (bin_026_contig387_15366_15722_-) or (bin_026_contig387_15200_15349_-).
- pyridoxal 5'-phosphate + H2O -> pyridoxal + phosphate in the cytosol. pyridoxal phosphatase, encoded by (bin_026_contig185_2299_2424_-) or (bin_026_contig162_4518_5318_-) or (bin_026_contig401_307_606_+) or (bin_026_contig152_3893_4342_+) or (bin_026_contig152_4416_4772_+) or (bin_026_contig401_1_288_+).
- pyridoxamine 5'-phosphate + H2O -> pyridoxamine + phosphate in the cytosol. pyridoxal phosphatase, encoded by (bin_026_contig185_2299_2424_-) or (bin_026_contig162_4518_5318_-) or (bin_026_contig401_307_606_+) or (bin_026_contig152_3893_4342_+) or (bin_026_contig152_4416_4772_+) or (bin_026_contig401_1_288_+).
- pyridoxine 5'-phosphate + H2O -> pyridoxine + phosphate in the cytosol. pyridoxal phosphatase, encoded by (bin_026_contig185_2299_2424_-) or (bin_026_contig162_4518_5318_-) or (bin_026_contig401_307_606_+) or (bin_026_contig152_3893_4342_+) or (bin_026_contig152_4416_4772_+) or (bin_026_contig401_1_288_+).
- D-gluconate <-> H2O + 2-dehydro-3-deoxy-D-gluconate in the cytosol. gluconate dehydratase, encoded by (bin_026_contig295_19144_19911_-) or (bin_026_contig417_3348_4562_+).
- S-adenosyl-L-methionine + a cytosine1962 in 23S rRNA -> a 5-methylcytosine1962 in 23S rRNA + S-adenosyl-L-homocysteine + H+ in the cytosol. 23S rRNA (cytosine1962-C5)-methyltransferase, encoded by (bin_026_contig193_1098_1772_+) or (bin_026_contig426_5820_6449_+) or (bin_026_contig274_1939_2562_-) or (bin_026_contig193_916_1089_+) or (bin_026_contig426_5242_5739_+) or (bin_026_contig193_586_855_+) or (bin_026_contig274_2559_3020_-).
- 4 H+ [extracellular] -> 4 H+ [cytosol]. RXN0-5267.cp, no gene assigned.
- a CDP-diacylglycerol + a phosphatidylglycerol <-> a cardiolipin + CMP + H+ in the cytosol. RXN-8141, encoded by (bin_026_contig336_6040_6588_-) or (bin_026_contig124_1930_2061_+) or (bin_026_contig124_2148_2417_+).
- dioxygen [extracellular] + 4 H+ [extracellular] + 4 e- [cytosol] -> 2 H2O [extracellular]. RXN1YI0-21, no gene assigned.
- ATP + 3-methylbutanoate + CoA -> diphosphate + AMP + 3-methylbutanoyl-CoA in the cytosol. RXN-18446, encoded by (bin_026_contig472_608_754_-) or (bin_026_contig472_771_983_-) or (bin_026_contig472_3_584_-).
- ATP + isobutanoate + CoA -> diphosphate + AMP + isobutanoyl-CoA in the cytosol. RXN-18447, encoded by (bin_026_contig472_608_754_-) or (bin_026_contig472_771_983_-) or (bin_026_contig472_3_584_-).
- isobutanoyl-CoA + an [apo BCAA dehydrogenase E2 protein] N6-dihydrolipoyl-L-lysine <-> an [apo BCAA dehydrogenase E2 protein] N6-S-[2-methylpropanoyl]dihydrolipoyl-L-lysine + CoA in the cytosol. 2-methylpropanoyl-CoA:enzyme-6-N-(dihydrolipoyl)lysine S-(2-methylpropanoyl)transferase, no gene assigned.
- 3-methyl-2-oxobutanoate + a [BCAA dehydrogenase E2 protein] N6-lipoyl-L-lysine + H+ <-> an [apo BCAA dehydrogenase E2 protein] N6-S-[2-methylpropanoyl]dihydrolipoyl-L-lysine + CO2 in the cytosol. 2-keto-isovalerate dehydrogenase (lipoamide), no gene assigned.
- ATP + 2-methylbutanoate + CoA -> diphosphate + AMP + (2S)-2-methylbutanoyl-CoA in the cytosol. RXN-18448, encoded by (bin_026_contig472_608_754_-) or (bin_026_contig472_771_983_-) or (bin_026_contig472_3_584_-).
- an isocitrate dehydrogenase + ATP <-> a phosphorylated isocitrate dehydrogenase + ADP in the cytosol. ATP:[isocitrate dehydrogenase (NADP+)] phosphotransferase, encoded by (bin_026_contig386_4784_5506_+) or (bin_026_contig386_5413_6561_+).
- cis-3-hydroxy-L-proline -> 1-pyrroline-2-carboxylate + H2O + H+ in the cytosol. RXN-18503, encoded by (bin_026_contig323_9170_9298_-) or (bin_026_contig323_9306_9725_-) or (bin_026_contig323_9736_10284_-).
- an alkylated DNA + H2O -> a DNA containing an apurinic/apyrimidinic site + an alkylated nucleobase in the cytosol. 3-methyladenine DNA glycosylase II, encoded by bin_026_contig295_31285_32016_+.
- S-adenosyl-L-methionine + a guanine46 in tRNA -> an N7-methylguanine46 in tRNA + S-adenosyl-L-homocysteine in the cytosol. 7-methylguanine transfer ribonucleate methylase, encoded by (bin_026_contig151_24086_24505_-) or (bin_026_contig151_24463_24699_-).
- XLXG xyloglucan oligosaccharide + H2O -> XXXG xyloglucan oligosaccharide + Galactose in the cytosol. xyloglucan XLXG oligosaccharide β-galactosidase, encoded by (bin_026_contig357_17534_17767_+) or (bin_026_contig357_17045_17185_+) or (bin_026_contig357_16511_16807_+) or (bin_026_contig357_17751_18095_+) or (bin_026_contig357_16311_16493_+) or (bin_026_contig293_1_216_+).
- XLLG xyloglucan oligosaccharide + 2 H2O -> XXXG xyloglucan oligosaccharide + 2 Galactose in the cytosol. xyloglucan XLLG oligosaccharide β-galactosidase, encoded by (bin_026_contig357_17534_17767_+) or (bin_026_contig357_17045_17185_+) or (bin_026_contig357_16511_16807_+) or (bin_026_contig357_17751_18095_+) or (bin_026_contig357_16311_16493_+) or (bin_026_contig293_1_216_+).
- p-nitrophenyl-β-D-galactoside + H2O -> 4-nitrophenol + Galactose + H+ in the cytosol. RXN-19765, encoded by (bin_026_contig357_17534_17767_+) or (bin_026_contig357_17045_17185_+) or (bin_026_contig357_16511_16807_+) or (bin_026_contig357_17751_18095_+) or (bin_026_contig357_16311_16493_+) or (bin_026_contig293_1_216_+).
- a β-D-galactoside + H2O -> a non galactosylated galactose acceptor + Galactose in the cytosol. 3.2.1.23-RXN, encoded by (bin_026_contig357_17534_17767_+) or (bin_026_contig357_17045_17185_+) or (bin_026_contig357_16511_16807_+) or (bin_026_contig357_17751_18095_+) or (bin_026_contig357_16311_16493_+) or (bin_026_contig293_1_216_+).
- XXLG xyloglucan oligosaccharide + H2O -> XXXG xyloglucan oligosaccharide + Galactose in the cytosol. xyloglucan XXLG oligosaccharide β-galactosidase, encoded by (bin_026_contig357_17534_17767_+) or (bin_026_contig357_17045_17185_+) or (bin_026_contig357_16511_16807_+) or (bin_026_contig357_17751_18095_+) or (bin_026_contig357_16311_16493_+) or (bin_026_contig293_1_216_+).
- a (2E,4E)-2,4-dienoyl-CoA + NADPH + H+ -> a (2E)-2-enoyl-CoA + NADP+ in the cytosol. 2,4-dienoyl-CoA reductase (NADPH), encoded by (bin_026_contig317_33989_34150_-) or (bin_026_contig317_32804_33565_-) or (bin_026_contig317_34335_34757_-) or (bin_026_contig317_33468_33959_-).
- a (2E,4Z)-2,4-dienoyl-CoA + NADPH + H+ -> a (2E)-2-enoyl-CoA + NADP+ in the cytosol. RXN-20995, encoded by (bin_026_contig317_33989_34150_-) or (bin_026_contig317_32804_33565_-) or (bin_026_contig317_34335_34757_-) or (bin_026_contig317_33468_33959_-).
- (2E,4Z)-deca-2,4-dienoyl-CoA + NADPH + H+ -> (2E)-dec-2-enoyl-CoA + NADP+ in the cytosol. 2,4-dienoyl-CoA reductase (NADPH), encoded by (bin_026_contig317_33989_34150_-) or (bin_026_contig317_32804_33565_-) or (bin_026_contig317_34335_34757_-) or (bin_026_contig317_33468_33959_-).
- S-adenosyl-L-methionine + a guanine1835 in 23S rRNA -> S-adenosyl-L-homocysteine + an N2-methylguanine1835 in 23S rRNA + H+ in the cytosol. 23S rRNA (guanine1835-N2)-methyltransferase, encoded by bin_026_contig317_31559_32662_+.
- purine + H2O + NAD+ -> 8-hydroxypurine + NADH + H+ in the cytosol. RXN-8753, encoded by (bin_026_contig121_6480_7205_-) or (bin_026_contig121_5512_5793_-) or (bin_026_contig121_5802_6293_-) or (bin_026_contig121_7688_8644_-) or (bin_026_contig121_7338_7691_-).
- a double stranded DNA + H2O -> a double stranded DNA with 5'-terminal phosphate in the cytosol. type II site-specific deoxyribonuclease, encoded by (bin_026_contig151_19272_19571_+) or (bin_026_contig309_16582_18078_-) or (bin_026_contig151_19591_19911_+).
- D-glucosamine + ATP -> D-glucosamine 6-phosphate + ADP + H+ in the cytosol. ATP:D-glucosamine phosphotransferase, encoded by bin_026_contig240_8715_9629_+.
- scyllo-inositol + NADP+ <-> scyllo-inosose + NADPH + H+ in the cytosol. scyllo-inositol:NADP+ oxidoreductase, encoded by (bin_026_contig48_4769_5761_+) or (bin_026_contig248_20116_20508_+) or (bin_026_contig248_20799_21149_+).
- H2O + repressor LexA -> cleaved repressor LexA in the cytosol. LexA repressor, encoded by (bin_026_contig11_5178_5681_+) or (bin_026_contig317_10937_11500_+).
- a [prolipoprotein]-L-cysteine + a phosphatidylglycerol -> a [prolipoprotein]-S-1,2-diacyl-sn-glyceryl-L-cysteine + sn-glycerol 1-phosphate + H+ in the cytosol. phosphatidylglycerol-prolipoprotein diacylglyceryl transferase, encoded by (bin_026_contig151_14908_15234_-) or (bin_026_contig151_15309_15521_-) or (bin_026_contig151_14686_14820_-).
- quercetin 4'-O-β-D-glucoside + H2O -> quercetin + D-glucopyranose in the cytosol. beta-glucosidase, encoded by (bin_026_contig142_16375_17175_-) or (bin_026_contig30_1273_3168_+) or (bin_026_contig142_17172_17393_-) or (bin_026_contig382_7402_8052_-) or (bin_026_contig283_7681_8262_-) or (bin_026_contig324_17601_18620_-) or (bin_026_contig142_15740_16372_-) or (bin_026_contig237_823_981_+) or (bin_026_contig382_6654_7373_-) or (bin_026_contig30_3194_3382_+) or (bin_026_contig142_15318_15740_-) or (bin_026_contig324_17179_17604_-) or (bin_026_contig142_15091_15270_-).
- quercetin + dioxygen -> 2-protocatechuoylphloroglucinolcarboxylate + carbon monoxide in the cytosol. quercetin 2,3-dioxygenase, encoded by (bin_026_contig278_22354_22731_-) or (bin_026_contig278_22037_22324_-).
- ATP [cytosol] + a ferric hydroxamate complex [extracellular] + H2O [cytosol] -> ADP [cytosol] + phosphate [cytosol] + a ferric hydroxamate complex [cytosol] + H+ [cytosol]. ABC-11-RXN.cp, encoded by (bin_026_contig280_13936_14550_+) or (bin_026_contig66_12273_12671_-) or (bin_026_contig401_6571_7323_+) or (bin_026_contig289_1406_1531_-) or (bin_026_contig276_7238_7576_-) or (bin_026_contig247_2340_3044_+) or (bin_026_contig314_16063_16692_-) or (bin_026_contig262_5841_6599_+) or (bin_026_contig289_736_1290_-) or (bin_026_contig292_3786_4484_+) or (bin_026_contig401_6279_6506_+) or (bin_026_contig401_5849_6121_+) or (bin_026_contig61_5288_5890_+) or (bin_026_contig296_7727_8149_+).
- ATP [cytosol] + iron(III)-enterobactin complex [extracellular] + H2O [cytosol] -> ADP [cytosol] + phosphate [cytosol] + iron(III)-enterobactin complex [cytosol] + H+ [cytosol]. ABC-10-RXN.cp, encoded by (bin_026_contig280_13936_14550_+) or (bin_026_contig66_12273_12671_-) or (bin_026_contig401_6571_7323_+) or (bin_026_contig289_1406_1531_-) or (bin_026_contig276_7238_7576_-) or (bin_026_contig247_2340_3044_+) or (bin_026_contig314_16063_16692_-) or (bin_026_contig262_5841_6599_+) or (bin_026_contig289_736_1290_-) or (bin_026_contig292_3786_4484_+) or (bin_026_contig401_6279_6506_+) or (bin_026_contig401_5849_6121_+) or (bin_026_contig61_5288_5890_+) or (bin_026_contig296_7727_8149_+).
- ATP [cytosol] + iron(III) dicitrate [extracellular] + H2O [cytosol] -> ADP [cytosol] + phosphate [cytosol] + iron(III) dicitrate [cytosol] + H+ [cytosol]. Fe(III)dicitrate-ABC transport, encoded by (bin_026_contig280_13936_14550_+) or (bin_026_contig66_12273_12671_-) or (bin_026_contig401_6571_7323_+) or (bin_026_contig289_1406_1531_-) or (bin_026_contig276_7238_7576_-) or (bin_026_contig247_2340_3044_+) or (bin_026_contig314_16063_16692_-) or (bin_026_contig262_5841_6599_+) or (bin_026_contig289_736_1290_-) or (bin_026_contig292_3786_4484_+) or (bin_026_contig401_6279_6506_+) or (bin_026_contig401_5849_6121_+) or (bin_026_contig61_5288_5890_+) or (bin_026_contig296_7727_8149_+).
- S-adenosyl-L-methionine + a cytidine1402 in 16S rRNA -> S-adenosyl-L-homocysteine + a 2'-O-methylcytidine1402 in 16S rRNA + H+ in the cytosol. 16S rRNA (cytidine1402-2'-O)-methyltransferase, encoded by (bin_026_contig244_2026_2178_-) or (bin_026_contig244_2200_2718_-).
- H2O + P1,P4-bis(5'-adenosyl) tetraphosphate <-> 2 H+ + 2 ADP in the cytosol. P1,P4-Bis(5'-nucleosyl)-tetraphosphate nucleotidebisphosphohydrolase, encoded by (bin_026_contig28_8592_8939_+) or (bin_026_contig28_9058_9453_+).
- 2 (Z,Z)-bilirubin-IX α + dioxygen -> 2 (Z,Z)-biliverdin-IX α + 2 H2O in the cytosol. Bilirubin:oxygen oxidoreductase, encoded by (bin_026_contig116_2552_2788_+) or (bin_026_contig196_8556_8966_-) or (bin_026_contig116_2828_3010_+) or (bin_026_contig196_8973_9290_-) or (bin_026_contig196_9274_9507_-).
- a double stranded DNA + H2O -> a 5'-phosphooligonucleotide in the cytosol. E. coli exonuclease V, encoded by (bin_026_contig151_2916_3767_-) or (bin_026_contig151_10134_10640_-) or (bin_026_contig151_811_1107_-) or (bin_026_contig151_3872_4618_-) or (bin_026_contig151_29_763_-) or (bin_026_contig151_10828_11238_-) or (bin_026_contig151_8118_8357_-) or (bin_026_contig151_1049_1462_-) or (bin_026_contig151_4777_5049_-) or (bin_026_contig151_1844_2161_-) or (bin_026_contig151_8992_10086_-) or (bin_026_contig151_8391_8918_-) or (bin_026_contig151_2465_2902_-) or (bin_026_contig151_2214_2447_-).
- UDP-N-acetyl-α-D-glucosamine + a (3R)-3-hydroxy-13-methyltetradecanoyl-[acp] -> UDP-3-O-[(3R)-3-hydroxy-13-methyltetradecanoyl]-N-acetyl-α-D-glucosamine + a soluble [acyl-carrier protein] in the cytosol. RXN-22244, encoded by (bin_026_contig375_5123_5458_+) or (bin_026_contig375_5442_5771_+).
- (3R)-3-hydroxyhexadecanoyl-[acp] + UDP-N-acetyl-α-D-glucosamine -> UDP-3-O-[(3R)-3-hydroxyhexanoyl]-N-acetyl-α-D-glucosamine + a soluble [acyl-carrier protein] in the cytosol. RXN-22246, encoded by (bin_026_contig375_5123_5458_+) or (bin_026_contig375_5442_5771_+).
- UDP-N-acetyl-α-D-glucosamine + a (3R)-3-hydroxydecanoyl-[acp] -> UDP-3-O-[(3R)-3-hydroxydecanoyl]-N-acetyl-α-D-glucosamine + a soluble [acyl-carrier protein] in the cytosol. RXN-20789, encoded by (bin_026_contig375_5123_5458_+) or (bin_026_contig375_5442_5771_+).
- (2S,3S)-2,3-dihydroxy-5-oxohexanedioate -> pyruvate + tartronate semialdehyde in the cytosol. rxn02346, encoded by bin_026_contig312_9630_10355_-.
- an [RNA]-3'-hydroxyl + a 5'-phospho-ribonucleoside-[RNA] + ATP -> a ribonucleic acid + AMP + diphosphate in the cytosol. RNA ligase, encoded by (bin_026_contig204_4177_4518_+) or (bin_026_contig70_18652_19770_+) or (bin_026_contig204_4479_5090_+) or (bin_026_contig189_2590_3114_-) or (bin_026_contig189_3341_3754_-) or (bin_026_contig204_5268_5537_+).
- H2O + a protein -> 2 a peptide + 2 H+ in the cytosol. 3.4.21.92-RXN, encoded by (bin_026_contig459_4795_5271_-) or (bin_026_contig459_4470_4784_-) or (bin_026_contig459_5486_5677_-) or (bin_026_contig251_3844_4092_+) or (bin_026_contig115_1406_2050_-) or (bin_026_contig251_4107_4391_+) or (bin_026_contig251_3626_3802_+) or (bin_026_contig459_5297_5476_-) or (bin_026_contig251_3355_3609_+) or (bin_026_contig143_843_977_-).
- a (3R)-3-hydroxydodecanoyl-[acp] + UDP-3-N-[(3R)-3-hydroxyhexanoyl]-α-3-amino-3-deoxy-D-glucosamine -> UDP-2-N-[(3R)-3-hydroxydodecanoyl]-3-N-[(3R)-3-hydroxyhexanoyl]-α-3-amino-3-deoxy-D-glucosamine + a soluble [acyl-carrier protein] + H+ in the cytosol. RXN2B4Q-50, encoded by (bin_026_contig375_3484_3825_+) or (bin_026_contig375_4151_4450_+) or (bin_026_contig375_3922_4122_+).
- UDP-2-N-[(3R)-3-hydroxydodecanoyl]-3-N-[(3R)-3-hydroxyhexanoyl]-α-3-amino-3-deoxy-D-glucosamine + H2O -> lipid X (Brucella) + UMP + 2 H+ in the cytosol. RXN2B4Q-51, encoded by (bin_026_contig55_4251_4508_-) or (bin_026_contig55_4523_4972_-).
- S-adenosyl-L-methionine + a guanine527 in 16S rRNA -> S-adenosyl-L-homocysteine + an N7-methylguanine527 in 16S rRNA in the cytosol. 16S rRNA (guanine527-N7)-methyltransferase, encoded by bin_026_contig114_3591_4244_-.
- a (3R)-3-hydroxy-15-methylhexanoyl-[acp] + UDP-3-O-[(3R)-3-hydroxy-13-methyltetradecanoyl]-α-D-glucosamine -> UDP-2-N-[(3R)-3-hydroxy-15-methylhexadecanoyl]-3-O-[(3R)-3-hydroxy-13-methyltetradecanoyl]-α-D-glucosamine + a soluble [acyl-carrier protein] + H+ in the cytosol. RXN-22241, encoded by (bin_026_contig375_3484_3825_+) or (bin_026_contig375_4151_4450_+) or (bin_026_contig375_3922_4122_+).
- 7,8-dihydropterin + H2O + H+ <-> 7,8-dihydrolumazine + ammonium in the cytosol. dihydropterin deaminase, encoded by (bin_026_contig148_714_893_-) or (bin_026_contig423_6336_6692_+) or (bin_026_contig423_5638_6021_+) or (bin_026_contig148_77_706_-) or (bin_026_contig296_866_1210_-).
- a (3R)-3-hydroxydodecanoyl-[acp] + UDP-3-O-[(3R)-3-hydroxydecanoyl]-α-D-glucosamine -> UDP-2-N-[(3R)-3-hydroxydodecanoyl]-3-O-[(3R)-3-hydroxydecanoyl]-α-D-glucosamine + a soluble [acyl-carrier protein] + H+ in the cytosol. RXN-20787, encoded by (bin_026_contig375_3484_3825_+) or (bin_026_contig375_4151_4450_+) or (bin_026_contig375_3922_4122_+).
- UDP-2-N-[(3R)-3-hydroxydodecanoyl]-3-O-[(3R)-3-hydroxydecanoyl]-α-D-glucosamine + H2O -> lipid X (P. putida) + UMP + 2 H+ in the cytosol. RXN-20786, encoded by (bin_026_contig55_4251_4508_-) or (bin_026_contig55_4523_4972_-).
- a (3R)-3-hydroxyoctadecanoyl-[acp] + UDP-3-O-[(3R)-3-hydroxy-hexadecanoyl]-α-D-glucosamine -> UDP-2-N-[(3R)-3-hydroxyoctadecanoyl]-3-O-[(3R)-3-hydroxyhexadecanoyl]-α-D-glucosamine + a soluble [acyl-carrier protein] + H+ in the cytosol. RXNI-27, encoded by (bin_026_contig375_3484_3825_+) or (bin_026_contig375_4151_4450_+) or (bin_026_contig375_3922_4122_+).
- UDP-2-N-[(3R)-3-hydroxyoctadecanoyl]-3-O-[(3R)-3-hydroxyhexadecanoyl]-α-D-glucosamine + H2O -> lipid X (H. pylori) + UMP + 2 H+ in the cytosol. RXN2DNV-1, encoded by (bin_026_contig55_4251_4508_-) or (bin_026_contig55_4523_4972_-).
- a folate + NADPH + H+ -> a 7,8-dihydrofolate + NADP+ in the cytosol. RXN-18357, encoded by (bin_026_contig28_11467_11949_-) or (bin_026_contig279_22861_23016_-) or (bin_026_contig279_23035_23583_-).
- a (3R)-3-hydroxy-15-methylhexanoyl-[acp] + UDP-3-O-[(3R)-3-hydroxy-hexadecanoyl]-α-D-glucosamine -> UDP-2-N-[(3R)-3-hydroxy-16-methylhexadecanoyl]-3-O-[(3R)-3-hydroxyhexadecanoyl]-α-D-glucosamine + a soluble [acyl-carrier protein] + H+ in the cytosol. RXN-22245, encoded by (bin_026_contig375_3484_3825_+) or (bin_026_contig375_4151_4450_+) or (bin_026_contig375_3922_4122_+).
- UDP-2-N-[(3R)-3-hydroxy-16-methylhexadecanoyl]-3-O-[(3R)-3-hydroxyhexadecanoyl]-α-D-glucosamine + H2O -> lipid X (P. gingivalis) + UMP + 2 H+ in the cytosol. RXN-22239, encoded by (bin_026_contig55_4251_4508_-) or (bin_026_contig55_4523_4972_-).
- folate + NADPH + H+ -> 7,8-dihydrofolate monoglutamate + NADP+ in the cytosol. Dihydrofolate:NADP+ oxidoreductase, encoded by (bin_026_contig28_11467_11949_-) or (bin_026_contig279_22861_23016_-) or (bin_026_contig279_23035_23583_-).
- 7,8-dihydrofolate monoglutamate + NADPH + H+ -> 5,6,7,8-tetrahydrofolate + NADP+ in the cytosol. 5,6,7,8-Tetrahydrofolate:NADP+ oxidoreductase, encoded by (bin_026_contig28_11467_11949_-) or (bin_026_contig279_22861_23016_-) or (bin_026_contig279_23035_23583_-).
- an isoprenoid diphosphate + 4-Hydroxybenzoate -> a 4-hydroxy-3-polyprenylbenzoate + diphosphate in the cytosol. 4-hydroxybenzoate nonaprenyltransferase, encoded by (bin_026_contig11_1158_1601_+) or (bin_026_contig317_6777_7553_+) or (bin_026_contig11_1516_1998_+).
- a 4-hydroxy-3-polyprenylbenzoate + H+ -> a 2-(all-trans-polyprenyl)phenol + CO2 in the cytosol. RXN-15309, encoded by bin_026_contig442_1873_3267_+.
- all-trans-hexaprenyl diphosphate + 4-Hydroxybenzoate -> 4-hydroxy-3-hexaprenylbenzoate + diphosphate in the cytosol. rxn03894, encoded by (bin_026_contig11_1158_1601_+) or (bin_026_contig317_6777_7553_+) or (bin_026_contig11_1516_1998_+).
- 3-oxopropanoate + NADPH + H+ -> 3-hydroxypropanoate + NADP+ in the cytosol. 3-hydroxypropionate dehydrogenase (NADP+), encoded by (bin_026_contig248_38880_39629_-) or (bin_026_contig148_4405_5151_+).
- glycerol 1-phosphate + H2O -> glycerol + phosphate in the cytosol. glycerol-3-phosphatase, encoded by (bin_026_contig380_11001_11420_+) or (bin_026_contig380_10750_11025_+) or (bin_026_contig378_5144_5818_+).
- heme b [extracellular] + ATP [cytosol] + H2O [cytosol] <-> heme b [cytosol] + ADP [cytosol] + phosphate [cytosol] + H+ [cytosol]. protoheme transport via ABC system, encoded by (bin_026_contig57_1809_2240_-) or (bin_026_contig188_398_766_-) or (bin_026_contig57_2290_2442_-).
- adenosine 2',3'-cyclic monophosphate + H2O -> H+ + adenosine 2'-monophosphate in the cytosol. 2',3'-cyclic-nucleotide 3'-phosphodiesterase, encoded by bin_026_contig289_7298_7786_+.
- all-trans-hexaprenyl diphosphate + 4-aminobenzoate <-> 3-all trans-hexaprenyl-4-aminobenzoate + diphosphate in the cytosol. p-aminobenzoate:hexaprenyldiphosphate heaxaprenyltransferase, encoded by (bin_026_contig11_1158_1601_+) or (bin_026_contig317_6777_7553_+) or (bin_026_contig11_1516_1998_+).
- protoheme [extracellular] + ATP [cytosol] + H2O [cytosol] <-> protoheme [cytosol] + phosphate [cytosol] + ADP [cytosol] + H+ [cytosol]. Heme-ABC transport, encoded by (bin_026_contig57_1809_2240_-) or (bin_026_contig188_398_766_-) or (bin_026_contig57_2290_2442_-).
- a uridine in tRNA + NADPH + H+ -> a 5,6-dihydrouridine in tRNA + NADP+ in the cytosol. dihydrouridine synthase, encoded by (bin_026_contig398_3464_3727_-) or (bin_026_contig66_3628_3921_-) or (bin_026_contig447_2423_3145_+) or (bin_026_contig447_3067_3444_+) or (bin_026_contig66_3990_4346_-).
- a ribonucleoside 2',3'-cyclic phosphate + H2O -> a ribonucleoside 2'-phosphate + H+ in the cytosol. 2',3'-cyclic-nucleotide 3'-phosphodiesterase, encoded by bin_026_contig289_7298_7786_+.
- guanosine 2',3'-cyclic monophosphate + H2O -> H+ + guanosine 2'-monophosphate in the cytosol. 2',3'-cyclic-nucleotide 3'-phosphodiesterase, encoded by bin_026_contig289_7298_7786_+.
- cytidine 2',3'-cyclic monophosphate + H2O -> H+ + cytidine 2'-monophosphate in the cytosol. 2',3'-cyclic-nucleotide 3'-phosphodiesterase, encoded by bin_026_contig289_7298_7786_+.
- uridine 2'3'-cyclic monophosphate + H2O -> H+ + uridine 2'-monophosphate in the cytosol. 2',3'-cyclic-nucleotide 3'-phosphodiesterase, encoded by bin_026_contig289_7298_7786_+.
- 4-amino-4-deoxy-α-L-arabinopyranosyl ditrans,octacis-undecaprenyl phosphate + lipid IVA (E. coli) -> lipid IIA + di-trans,octa-cis-undecaprenyl phosphate in the cytosol. 4-amino-4-deoxy-L-arabinose lipid A transferase, encoded by (bin_026_contig111_2617_2856_+) or (bin_026_contig55_18043_18549_+) or (bin_026_contig111_3691_4239_+) or (bin_026_contig55_19126_19671_+) or (bin_026_contig55_18924_19220_+) or (bin_026_contig111_3398_3694_+) or (bin_026_contig55_18593_18916_+) or (bin_026_contig111_2954_3310_+).
- a 1-palmitoyl-2-acyl-sn-glycero-3-phosphocholine + lipid IIA -> a 1-lysophosphatidylcholine + lipid IIB in the cytosol. RXN-16274, encoded by (bin_026_contig238_11484_12137_-) or (bin_026_contig349_7348_7866_-).
- a 1-lysophosphatidylcholine + H2O -> a carboxylate + sn-glycero-3-phosphocholine + H+ in the cytosol. 2-lysophosphatidylcholine acylhydrolase, encoded by (bin_026_contig162_6003_6455_-) or (bin_026_contig302_9294_9788_+) or (bin_026_contig162_5420_6187_-).
- a ring-opened 7-methylguanine in DNA + H2O -> 2,6-diamino-4-hydroxy-5-(N-methyl)formamidopyrimidine + a 5'-phospho-[DNA] + a [DNA]-nucleotide-3'-phosphate + 4-oxo-2-pentenal + 2 H+ in the cytosol. 2,6-diamino-4-hydroxy-5(N-methyl)formamidopyrimidine-DNA glycosylase, encoded by (bin_026_contig238_37044_37319_-) or (bin_026_contig238_36650_37024_-).